Riboflavin metabolism - Corynebacterium ulcerans 05146
KEGG pathway cuz00740
Organism: Corynebacterium ulcerans 05146 (Prokaryotes > Bacteria > Actinomycetota > Corynebacterium)
Projected from a reference pathway through KEGG orthologs, so not all of it need apply to this organism.
Only part of this genome's gene assignments is listed here.
Class: Metabolism > Metabolism of cofactors and vitamins

Riboflavin biosynthesis, plants and bacteria, GTP => riboflavin/FMN/FAD (module M00125, partly present):
Step 1: GTP => 2,5-Diamino-6-(5-phospho-D-ribosylamino)pyrimidin-4(3H)-one. GTP + 4 H2O <=> Formate + 2,5-Diamino-6-(5-phospho-D-ribosylamino)pyrimidin-4(3H)-one + 2 Orthophosphate (R00425, EC 3.5.4.25). Catalysed by 3,4-dihydroxy 2-butanone 4-phosphate synthase / GTP cyclohydrolase II: ribA (Cul05146_1254).
Step 2: 2,5-Diamino-6-(5-phospho-D-ribosylamino)pyrimidin-4(3H)-one => 5-Amino-6-(5'-phosphoribosylamino)uracil. 2,5-Diamino-6-(5-phospho-D-ribosylamino)pyrimidin-4(3H)-one + H2O <=> 5-Amino-6-(5'-phosphoribosylamino)uracil + Ammonia (R03459, EC 3.5.4.26). Catalysed by diaminohydroxyphosphoribosylaminopyrimidine deaminase / 5-amino-6-(5-phosphoribosylamino)uracil reductase: ribD (Cul05146_1256).
Step 3: 5-Amino-6-(5'-phosphoribosylamino)uracil => 5-Amino-6-(5'-phospho-D-ribitylamino)uracil. 5-Amino-6-(5'-phospho-D-ribitylamino)uracil + NADP+ <=> 5-Amino-6-(5'-phosphoribosylamino)uracil + NADPH + H+ (R03458, EC 1.1.1.193). Catalysed by diaminohydroxyphosphoribosylaminopyrimidine deaminase / 5-amino-6-(5-phosphoribosylamino)uracil reductase: ribD.
Step 4: 5-Amino-6-(5'-phospho-D-ribitylamino)uracil => 5-Amino-6-(1-D-ribitylamino)uracil. Reaction R07280.
Step 5: New starting compound: D-Ribulose 5-phosphate => L-3,4-Dihydroxybutan-2-one 4-phosphate. D-Ribulose 5-phosphate <=> L-3,4-Dihydroxybutan-2-one 4-phosphate + Formate (R07281, EC 4.1.99.12). Catalysed by 3,4-dihydroxy 2-butanone 4-phosphate synthase / GTP cyclohydrolase II: ribA.
Step 6: 5-Amino-6-(1-D-ribitylamino)uracil + L-3,4-Dihydroxybutan-2-one 4-phosphate => 6,7-Dimethyl-8-(D-ribityl)lumazine. 5-Amino-6-(1-D-ribitylamino)uracil + L-3,4-Dihydroxybutan-2-one 4-phosphate <=> 6,7-Dimethyl-8-(D-ribityl)lumazine + 2 H2O + Orthophosphate (R04457, EC 2.5.1.78). Catalysed by 6,7-dimethyl-8-ribityllumazine synthase: ribH (Cul05146_1253).
Step 7: 6,7-Dimethyl-8-(D-ribityl)lumazine => Riboflavin. 2 6,7-Dimethyl-8-(D-ribityl)lumazine <=> Riboflavin + 5-Amino-6-(1-D-ribitylamino)uracil (R00066, EC 2.5.1.9). Catalysed by riboflavin synthase: ribE (Cul05146_1255).
Step 8: Riboflavin => FMN. ATP + Riboflavin <=> ADP + FMN (R00549, EC 2.7.1.26). Catalysed by riboflavin kinase / FMN adenylyltransferase: ribF (Cul05146_1415).
Step 9: FMN => FAD. ATP + FMN <=> Diphosphate + FAD (R00161, EC 2.7.7.2). Catalysed by riboflavin kinase / FMN adenylyltransferase: ribF.

Further reactions:
* FMN => Reduced FMN. Reduced FMN + NADP+ <=> FMN + NADPH + H+ (R05706, EC 1.5.1.38). Catalysed by FMN reductase: Cul05146_1297, azoR (Cul05146_1380).
